909952.3 (emmamglass/PATHGENN): Glycerophospholipid metabolism
Organism: Cutibacterium acnes 266
17 reactions and 18 genes.
The model file names no subsystems; reactions are grouped by the subsystem or pathway that their identifiers have in BiGG, VMH, KEGG or MetaCyc, so a group may be only a fragment of its pathway.
Identifiers like tpar:AV541_04870 are KEGG genes, often of other species, which seem to stand in for this genome's matching genes.

reaction | equation | compartment | EC | gene rule | PMID
Phsophatidyl-L-serine carboxy-lyase | ps_BS + H+ <=> Phosphatidylethanolamine + CO2 | cytosol | 4.1.1.65 | tpar:AV541_04870 or lbi:LEPBI_I2554 | -
Sn-Glycerol-1-Phosphate:Nad 2-Oxidoreductase | DL-Glyceryl 1-phosphate + NAD <=> NADH + H+ + Glycerone-phosphate | cytosol | 1.1.1.261 | paw:PAZ_c24190 or pak:HMPREF0675_4553 | -
1.1.1.8-RXN | Glycerol-3-phosphate + NAD <=> Glycerone-phosphate + NADH + H+ | cytosol | 1.1.1.8, 1.1.1.94 | pac:PPA2315 | -
Glycerol-3-Phosphate Dehydrogenase (Nad(P)+)-(Nadp) | NADP + Glycerol-3-phosphate <=> NADPH + H+ + Glycerone-phosphate | cytosol | 1.1.1.94 | pac:PPA2315 | -
RXN-6841 | FAD + Glycerol-3-phosphate <=> FADH2 + Glycerone-phosphate | cytosol | 1.1.5.3, 1.1.99.5 | pac:PPA2248 or pac:PPA2249 or pak:HMPREF0675_5325 | -
Sn-Glycerol-1-Phosphate:Nadp 2-Oxidoreductase | NADP + DL-Glyceryl 1-phosphate <=> NADPH + H+ + Glycerone-phosphate | cytosol | 1.1.1.261 | paw:PAZ_c24190 or pak:HMPREF0675_4553 | -
cardiolipin synthase | 2 Phosphatidylglycerol <=> Glycerol + Cardiolipin | cytosol | 2.7.8.- | xph:XppCFBP6546_13635 or pad:TIIST44_01625 or pav:TIA2EST22_08645 | -
Cdp-Diacylglycerol:Phosphatidylglycerol 3-Phosphatidyltransferase | CDP-diacylglycerol + Phosphatidylglycerol <=> Cardiolipin + CMP + H+ | cytosol | 2.7.8.- | pac:PPA1079 | -
CTP:phosphatidate cytidyltransferase | CTP + 1,2-diacyl-sn-glycerol 3-phosphate <=> PPi + CDP-diacylglycerol | cytosol | 2.7.7.41 | pac:PPA1517 | -
CDPdiacylglycerol:sn-glycerol-3-phosphate 3-phosphatidyltransferase | Glycerol-3-phosphate + CDP-diacylglycerol <=> Phosphatidylglycerophosphate + CMP + H+ | cytosol | 2.7.8.5 | pak:HMPREF0675_4066 or pac:PPA1078 | -
L-2-Lysophosphatidylethanolamine aldehydohydrolase | L-1-Lysophosphatidylethanolamine + H2O <=> Carboxylic acid + H+ + Glycerophosphoethanolamine | cytosol | 3.1.1.5 | rhg:EXZ61_03770 | -
1-Acyl-sn-glycero-3-phosphoethanolamine aldehydohydrolase | L-2-Lysophosphatidylethanolamine + H2O <=> Carboxylic acid + H+ + Glycerophosphoethanolamine | cytosol | 3.1.1.5 | rhg:EXZ61_03770 | -
2-Lysophosphatidylcholine Acylhydrolase | 2-Lysolecithin + H2O <=> Carboxylic acid + H+ + Glycerophosphocholine | cytosol | 3.1.1.5 | rhg:EXZ61_03770 | -
Sn-Glycero-3-Phosphocholine Glycerophosphohydrolase | Glycerophosphocholine + H2O => Choline + H+ + Glycerol-3-phosphate | cytosol | 3.1.4.2, 3.1.4.46 | pacc:PAC1_09420 or pac:PPA1224 | -
CTP:sn-glycerol-3-phosphate cytidylyltransferase | CTP + Glycerol-3-phosphate => CDPglycerol + PPi | cytosol | 2.7.7.39 | - | -
2-Acyl-sn-glycero-3-phosphocholine acylhydrolase | 3-Lysolecithin + H2O <=> H+ + Glycerophosphocholine + Fatty acid | cytosol | 3.1.1.5 | rhg:EXZ61_03770 | -
Glycerophosphodiester phosphodiesterase (Glycerophosphoethanolamine) | Glycerophosphoethanolamine + H2O => Aminoethanol + H+ + Glycerol-3-phosphate | cytosol | 3.1.4.2, 3.1.4.46 | pacc:PAC1_09420 or pac:PPA1224 | -